Model Exported from COBRA Toolbox (emilpaulitz/PCM): MetaCyc:photorespiration I
Organism: an organism or community that the file does not name
6 reactions and 7 genes.

- Adenosine 5-triphosphate + Glycerate => Adenosine 5-diphosphate + H+, proton + 3-Phosphoglycerate in the chloroplast. GCEA kinase (EC 2.7.1.31), encoded by ATShahdara_1G72360. KEGG R01514.
- O2, oxygen + Ribulose 1,5-bisphosphate + 3 rubisco carboxylation/oxygenation constraint => 2 H+, proton + 3-Phosphoglycerate + 2-Phosphoglycolate in the chloroplast. RuBisCO (EC 4.1.1.39), encoded by ATShahdara_CG10120 and ATShahdara_1G59790. KEGG R03140.
- H2O, water + 2-Phosphoglycolate => Orthophosphate + Glycolate in the chloroplast. 2-phosphoglycolate phosphohydrolase (EC 3.1.3.18), encoded by ATShahdara_5G36600.
- O2, oxygen + Ribulose 1,5-bisphosphate + 3 rubisco carboxylation/oxygenation constraint => 2 H+, proton + 3-Phosphoglycerate + 2-Phosphoglycolate in the chloroplast. RuBisCO (EC 4.1.1.39), encoded by ATShahdara_CG10120 and ATShahdara_5G37940. KEGG R03140.
- O2, oxygen + Ribulose 1,5-bisphosphate + 3 rubisco carboxylation/oxygenation constraint => 2 H+, proton + 3-Phosphoglycerate + 2-Phosphoglycolate in the chloroplast. RuBisCO (EC 4.1.1.39), encoded by ATShahdara_CG10120 and ATShahdara_5G37950. KEGG R03140.
- O2, oxygen + Ribulose 1,5-bisphosphate + 3 rubisco carboxylation/oxygenation constraint => 2 H+, proton + 3-Phosphoglycerate + 2-Phosphoglycolate in the chloroplast. RuBisCO (EC 4.1.1.39), encoded by ATShahdara_CG10120 and ATShahdara_5G37960. KEGG R03140.